Pathway: Fatty acid metabolism - Treponema rectale
KEGG pathway trc01212
Organism: Treponema rectale (Prokaryotes > Bacteria > Spirochaetota > Treponema)
Projected from a reference pathway through KEGG orthologs, so not all of it need apply to this organism.
Class: Pathway map

## Fatty acid biosynthesis, initiation (module M00082, partly present)
(1) Acetyl-CoA => Malonyl-CoA. ATP + Acetyl-CoA + HCO3- <=> ADP + Orthophosphate + Malonyl-CoA (R00742, EC 6.4.1.2). Catalysed by acetyl-CoA carboxylase, biotin carboxylase subunit: accC (DYE49_01085); acetyl-CoA carboxylase carboxyl transferase subunit alpha: DYE49_01075; acetyl-CoA carboxylase carboxyl transferase subunit beta: accD (DYE49_01080); acetyl-CoA carboxylase biotin carboxyl carrier protein: DYE49_01090.
(2) Malonyl-CoA => Malonyl-[acyl-carrier protein]. Malonyl-CoA + Acyl-carrier protein <=> CoA + Malonyl-[acyl-carrier protein] (R01626, EC 2.3.1.39). Catalysed by [acyl-carrier-protein] S-malonyltransferase: DYE49_01070, DYE49_09780.
(3) From the substrate of step 1: Acetyl-CoA => Acetyl-[acyl-carrier protein]. Reaction R01624. No gene is listed for this step.
(4) Acetyl-[acyl-carrier protein] + Malonyl-[acyl-carrier protein] => Acetoacetyl-[acp]. Acetyl-[acyl-carrier protein] + Malonyl-[acyl-carrier protein] <=> Acetoacetyl-[acp] + CO2 + Acyl-carrier protein (R04355, EC 2.3.1.179, 2.3.1.41). Catalysed by 3-oxoacyl-[acyl-carrier-protein] synthase I: DYE49_08500; 3-oxoacyl-[acyl-carrier-protein] synthase II: DYE49_01115, DYE49_08485, fabF (DYE49_08740), fabF (DYE49_09765).

## Further reactions
* Acetoacetyl-[acp] => (3R)-3-Hydroxybutanoyl-[acyl-carrier protein]. (3R)-3-Hydroxybutanoyl-[acyl-carrier protein] + NADP+ <=> Acetoacetyl-[acp] + NADPH + H+ (R04533, EC 1.1.1.100). Catalysed by 3-oxoacyl-[acyl-carrier protein] reductase: DYE49_00870, DYE49_01110, DYE49_08490, DYE49_09775.
* (3R)-3-Hydroxybutanoyl-[acyl-carrier protein] => But-2-enoyl-[acyl-carrier protein]. (3R)-3-Hydroxybutanoyl-[acyl-carrier protein] <=> But-2-enoyl-[acyl-carrier protein] + H2O (R04428, EC 4.2.1.59). Catalysed by 3-hydroxyacyl-[acyl-carrier-protein] dehydratase: fabZ (DYE49_01105), DYE49_09760.
* Butyryl-[acp] + Malonyl-[acyl-carrier protein] => 3-Oxohexanoyl-[acp]. Butyryl-[acp] + Malonyl-[acyl-carrier protein] <=> 3-Oxohexanoyl-[acp] + CO2 + Acyl-carrier protein (R04952, EC 2.3.1.179, 2.3.1.41). Catalysed by 3-oxoacyl-[acyl-carrier-protein] synthase I: DYE49_08500; 3-oxoacyl-[acyl-carrier-protein] synthase II: DYE49_01115, DYE49_08485, fabF.
* 3-Oxohexanoyl-[acp] => (3R)-3-Hydroxyhexanoyl-[acyl-carrier protein]. (3R)-3-Hydroxyhexanoyl-[acyl-carrier protein] + NADP+ <=> 3-Oxohexanoyl-[acp] + NADPH + H+ (R04953, EC 1.1.1.100). Catalysed by 3-oxoacyl-[acyl-carrier protein] reductase: DYE49_00870, DYE49_01110, DYE49_08490, DYE49_09775.
* (3R)-3-Hydroxyhexanoyl-[acyl-carrier protein] => trans-Hex-2-enoyl-[acp]. (3R)-3-Hydroxyhexanoyl-[acyl-carrier protein] <=> trans-Hex-2-enoyl-[acp] + H2O (R04954, EC 4.2.1.59). Catalysed by 3-hydroxyacyl-[acyl-carrier-protein] dehydratase: fabZ, DYE49_09760.
* Hexanoyl-[acp] + Malonyl-[acyl-carrier protein] => 3-Oxooctanoyl-[acp]. Hexanoyl-[acp] + Malonyl-[acyl-carrier protein] <=> 3-Oxooctanoyl-[acp] + CO2 + Acyl-carrier protein (R04957, EC 2.3.1.179, 2.3.1.41). Catalysed by 3-oxoacyl-[acyl-carrier-protein] synthase I: DYE49_08500; 3-oxoacyl-[acyl-carrier-protein] synthase II: DYE49_01115, DYE49_08485, fabF.
* 3-Oxooctanoyl-[acp] => (3R)-3-Hydroxyoctanoyl-[acyl-carrier protein]. (3R)-3-Hydroxyoctanoyl-[acyl-carrier protein] + NADP+ <=> 3-Oxooctanoyl-[acp] + NADPH + H+ (R04536, EC 1.1.1.100). Catalysed by 3-oxoacyl-[acyl-carrier protein] reductase: DYE49_00870, DYE49_01110, DYE49_08490, DYE49_09775.
* (3R)-3-Hydroxyoctanoyl-[acyl-carrier protein] => trans-Oct-2-enoyl-[acp]. (3R)-3-Hydroxyoctanoyl-[acyl-carrier protein] <=> trans-Oct-2-enoyl-[acp] + H2O (R04537, EC 4.2.1.59). Catalysed by 3-hydroxyacyl-[acyl-carrier-protein] dehydratase: fabZ, DYE49_09760.
* Octanoyl-[acp] + Malonyl-[acyl-carrier protein] => 3-Oxodecanoyl-[acp]. Octanoyl-[acp] + Malonyl-[acyl-carrier protein] <=> 3-Oxodecanoyl-[acp] + CO2 + Acyl-carrier protein (R04960, EC 2.3.1.179, 2.3.1.41). Catalysed by 3-oxoacyl-[acyl-carrier-protein] synthase I: DYE49_08500; 3-oxoacyl-[acyl-carrier-protein] synthase II: DYE49_01115, DYE49_08485, fabF.
* 3-Oxodecanoyl-[acp] => (3R)-3-Hydroxydecanoyl-[acyl-carrier protein]. (3R)-3-Hydroxydecanoyl-[acyl-carrier protein] + NADP+ <=> 3-Oxodecanoyl-[acp] + NADPH (R04534, EC 1.1.1.100). Catalysed by 3-oxoacyl-[acyl-carrier protein] reductase: DYE49_00870, DYE49_01110, DYE49_08490, DYE49_09775.
* (3R)-3-Hydroxydecanoyl-[acyl-carrier protein] => trans-Dec-2-enoyl-[acp]. (3R)-3-Hydroxydecanoyl-[acyl-carrier protein] <=> trans-Dec-2-enoyl-[acp] + H2O (R04535, EC 4.2.1.59). Catalysed by 3-hydroxyacyl-[acyl-carrier-protein] dehydratase: fabZ, DYE49_09760.
* Decanoyl-[acp] + Malonyl-[acyl-carrier protein] => 3-Oxododecanoyl-[acp]. Decanoyl-[acp] + Malonyl-[acyl-carrier protein] <=> 3-Oxododecanoyl-[acp] + CO2 + Acyl-carrier protein (R04963, EC 2.3.1.179, 2.3.1.41). Catalysed by 3-oxoacyl-[acyl-carrier-protein] synthase I: DYE49_08500; 3-oxoacyl-[acyl-carrier-protein] synthase II: DYE49_01115, DYE49_08485, fabF.
* 3-Oxododecanoyl-[acp] => (3R)-3-Hydroxydodecanoyl-[acyl-carrier protein]. (3R)-3-Hydroxydodecanoyl-[acyl-carrier protein] + NADP+ <=> 3-Oxododecanoyl-[acp] + NADPH + H+ (R04964, EC 1.1.1.100). Catalysed by 3-oxoacyl-[acyl-carrier protein] reductase: DYE49_00870, DYE49_01110, DYE49_08490, DYE49_09775.
* (3R)-3-Hydroxydodecanoyl-[acyl-carrier protein] => trans-Dodec-2-enoyl-[acp]. (3R)-3-Hydroxydodecanoyl-[acyl-carrier protein] <=> trans-Dodec-2-enoyl-[acp] + H2O (R04965, EC 4.2.1.59). Catalysed by 3-hydroxyacyl-[acyl-carrier-protein] dehydratase: fabZ, DYE49_09760.
* Dodecanoyl-[acyl-carrier protein] + Malonyl-[acyl-carrier protein] => 3-Oxotetradecanoyl-[acp]. Dodecanoyl-[acyl-carrier protein] + Malonyl-[acyl-carrier protein] <=> 3-Oxotetradecanoyl-[acp] + CO2 + Acyl-carrier protein (R04726, EC 2.3.1.179, 2.3.1.41). Catalysed by 3-oxoacyl-[acyl-carrier-protein] synthase I: DYE49_08500; 3-oxoacyl-[acyl-carrier-protein] synthase II: DYE49_01115, DYE49_08485, fabF.
* 3-Oxotetradecanoyl-[acp] => (3R)-3-Hydroxytetradecanoyl-[acyl-carrier protein]. (3R)-3-Hydroxytetradecanoyl-[acyl-carrier protein] + NADP+ <=> 3-Oxotetradecanoyl-[acp] + NADPH + H+ (R04566, EC 1.1.1.100). Catalysed by 3-oxoacyl-[acyl-carrier protein] reductase: DYE49_00870, DYE49_01110, DYE49_08490, DYE49_09775.
* (3R)-3-Hydroxytetradecanoyl-[acyl-carrier protein] => trans-Tetradec-2-enoyl-[acp]. (3R)-3-Hydroxytetradecanoyl-[acyl-carrier protein] <=> trans-Tetradec-2-enoyl-[acp] + H2O (R04568, EC 4.2.1.59). Catalysed by 3-hydroxyacyl-[acyl-carrier-protein] dehydratase: fabZ, DYE49_09760.
* Tetradecanoyl-[acp] + Malonyl-[acyl-carrier protein] => 3-Oxohexadecanoyl-[acp]. Tetradecanoyl-[acp] + Malonyl-[acyl-carrier protein] <=> 3-Oxohexadecanoyl-[acp] + CO2 + Acyl-carrier protein (R04968, EC 2.3.1.179, 2.3.1.41). Catalysed by 3-oxoacyl-[acyl-carrier-protein] synthase I: DYE49_08500; 3-oxoacyl-[acyl-carrier-protein] synthase II: DYE49_01115, DYE49_08485, fabF.
* 3-Oxohexadecanoyl-[acp] => (3R)-3-Hydroxypalmitoyl-[acyl-carrier protein]. (3R)-3-Hydroxypalmitoyl-[acyl-carrier protein] + NADP+ <=> 3-Oxohexadecanoyl-[acp] + NADPH + H+ (R04543, EC 1.1.1.100). Catalysed by 3-oxoacyl-[acyl-carrier protein] reductase: DYE49_00870, DYE49_01110, DYE49_08490, DYE49_09775.
* (3R)-3-Hydroxypalmitoyl-[acyl-carrier protein] => trans-Hexadec-2-enoyl-[acp]. (3R)-3-Hydroxypalmitoyl-[acyl-carrier protein] <=> trans-Hexadec-2-enoyl-[acp] + H2O (R04544, EC 4.2.1.59). Catalysed by 3-hydroxyacyl-[acyl-carrier-protein] dehydratase: fabZ, DYE49_09760.
* Hexadecanoic acid => Palmitoyl-CoA. ATP + Hexadecanoic acid + CoA <=> AMP + Palmitoyl-CoA + Diphosphate (R01280, EC 6.2.1.3). Catalysed by long-chain-fatty-acid---CoA ligase: DYE49_01980, DYE49_10795, DYE49_10955.
* Hexadecanoyl-[acp] => 3-Oxostearoyl-[acp]. Hexadecanoyl-[acp] + Malonyl-[acyl-carrier protein] <=> 3-Oxostearoyl-[acp] + Acyl-carrier protein + CO2 (R07762, EC 2.3.1.179, 2.3.1.41). Catalysed by 3-oxoacyl-[acyl-carrier-protein] synthase I: DYE49_08500; 3-oxoacyl-[acyl-carrier-protein] synthase II: DYE49_01115, DYE49_08485, fabF.
* 3-Oxostearoyl-[acp] => (3R)-3-Hydroxyoctadecanoyl-[acyl-carrier protein]. 3-Oxostearoyl-[acp] + NADPH + H+ <=> (3R)-3-Hydroxyoctadecanoyl-[acyl-carrier protein] + NADP+ (R07763, EC 1.1.1.100). Catalysed by 3-oxoacyl-[acyl-carrier protein] reductase: DYE49_00870, DYE49_01110, DYE49_08490, DYE49_09775.
* (3R)-3-Hydroxyoctadecanoyl-[acyl-carrier protein] => (2E)-Octadecenoyl-[acp]. (3R)-3-Hydroxyoctadecanoyl-[acyl-carrier protein] <=> (2E)-Octadecenoyl-[acp] + H2O (R07764, EC 2.3.1.-, 4.2.1.-). Catalysed by 3-hydroxyacyl-[acyl-carrier-protein] dehydratase: fabZ, DYE49_09760.

## Modules complete in this genome
* beta-Oxidation, acyl-CoA synthesis (M00086)
